KBase model GCF_000253035.1: Vitamin B6 metabolism
Organism: Parachlamydia acanthamoebae UV-7
4 reactions and 4 genes.
The model file names no subsystems; reactions are grouped by the subsystem or pathway that their identifiers have in BiGG, VMH, KEGG or MetaCyc, so a group may be only a fragment of its pathway.

1. D-erythrose 4-phosphate:NAD+ oxidoreductase (rxn01331_c0), EC 1.2.1.72
   H2O + NAD + D-Erythrose4-phosphate -> NADH + 2 H+ + 4-Phosphoerythronate  (cytosol)
   Genes: PUV_RS02825
   KEGG R01825

2. Pyridoxamine-5'-phosphate:oxygen oxidoreductase (deaminating) (rxn00208_c0), EC 1.4.3.5
   H2O + O2 + Pyridoxamine phosphate -> NH3 + Pyridoxal phosphate + H2O2  (cytosol)
   Genes: PUV_RS11560
   KEGG R00277

3. Pyridoxal 5-phosphate synthase (rxn05144_c0)
   L-Glutamine + Glyceraldehyde3-phosphate + D-Ribulose5-phosphate -> 3 H2O + Phosphate + Pyridoxal phosphate + L-Glutamate + H+  (cytosol)
   Genes: PUV_RS12960 or PUV_RS12955

4. Pyridoxine 5-phosphate:oxygen oxidoreductase (deaminating) (rxn00209_c0), EC 1.4.3.5
   O2 + Pyridoxine phosphate -> Pyridoxal phosphate + H2O2  (cytosol)
   Genes: PUV_RS11560
   KEGG R00278

Genes: PUV_RS02825, PUV_RS11560, PUV_RS12960, PUV_RS12955